blankName (saracardoso/Metabolic_Models): Glycosphingolipid metabolism
Organism: Homo sapiens
21 reactions and 78 genes.

1. MAR00787, EC 3.2.1.45
   glucosylceramide pool + H2O => ceramide pool + glucose  (lysosome)
   Genes: GBA1 or SAPCD1
   KEGG R01498; MetaNetX MNXR124672 Closed in the default model.

2. MAR00794, EC 3.1.6.2
   dehydroepiandrosterone sulfate + H2O => dehydroepiandrosterone + H+ + sulfate  (cytosol)
   Genes: STS
   KEGG R03404; MetaNetX MNXR104605

3. MAR00797, EC 3.1.4.12
   H2O + SM pool => ceramide pool + H+ + phosphocholine  (lysosome)
   Genes: SMPD3 or SMPD2 or SMPD4 or SMPD1 or ENPP7
   KEGG R02541; MetaNetX MNXR124675 Closed in the default model.

4. MAR00808, EC 3.2.1.52
   globoside + H2O => globotriaosylceramide + N-acetylgalactosamine  (lysosome)
   Genes: HEXB or HEXD or HEXA
   KEGG R05963; MetaNetX MNXR124158

5. MAR00804, EC 3.2.1.52
   globotriaosylceramide + H2O => galactose + LacCer pool  (lysosome)
   Genes: HEXB or HEXD or HEXA
   KEGG R05961; MetaNetX MNXR108717, MNXR124159

6. MAR00832, EC 3.2.1.23
   GM1 + H2O => galactose + GM2  (lysosome)
   Genes: LCT and GLB1L and GLB1 and TMPPE
   KEGG R06010; MetaNetX MNXR124157 Closed in the default model.

7. MAR00835
   GM2 + GM2A => GM2A-GM2  (lysosome)
   Genes: GM2A

8. MAR00836, EC 3.2.1.52
   GM2A-GM2 + H2O => GM2A + GM3 + N-acetylgalactosamine  (lysosome)
   Genes: HEXB or HEXD or HEXA

9. MAR00826, EC 3.2.1.18
   GM3 + H2O => LacCer pool + N-acetylneuraminate  (lysosome)
   Genes: NEU2 or NEU3 or NEU4 or NEU1
   KEGG R05999; MetaNetX MNXR124673

10. MAR00914, EC 3.2.1.46
   H2O + psychosine => galactose + sphingosine  (lysosome)
   Genes: GALC
   Evidence: PMID 8281145
   MetaNetX MNXR103720

11. MAR00919, EC 2.4.1.45
   ceramide pool + UDP-galactose => D-galactosyl-N-acylsphingosine + H+ + UDP  (cytosol)
   Genes: UGT8
   Evidence: PMID 9125199, 423891, 423891, 423891, 9125199, 9125199
   KEGG R01500; MetaNetX MNXR103717

12. MAR00924, EC 2.4.1.-
   D-galactosyl-N-acylsphingosine + UDP-galactose => digalactosylceramide + H+ + UDP  (cytosol)
   Genes: GLT8D1 or B4GALT7 or PIGV or PIGB or POMGNT1 or B4GALT1 or UGGT2 or GALNTL5 or GALNT7 or B4GALT2 or A4GNT or B4GALT6 or PIGZ or GLT8D2 or B4GALT4 or GCNT7 or STT3A or UGGT1 or B4GALNT3 or PIGM or OGT or GBGT1 or B3GNT7 or B4GALT5 or B4GALT3 or B3GALT2 or B3GALNT2 or POGLUT1 or STT3B or B4GALNT2 or MGAT5B or B3GNT2 or B3GALT1 or FUT9 or POFUT3 or QTGAL or B3GNT4 or B3GNT5 or B3GNT8 or B3GNT3 or FUT7 or B4GALNT4 or B3GALT5 or B3GLCT or ALG1L1P or FUT4 or POFUT4 or B3GNT6 or GLT6D1 or MGAT4D or B3GNT9 or ALG1L2
   Evidence: PMID 7930586, 7930586, 7930586
   KEGG R04016; MetaNetX MNXR96196

13. MAR00920, EC 2.4.1.45
   ceramide pool + UDP-galactose => D-galactosyl-N-acylsphingosine + H+ + UDP  (Golgi apparatus)
   Genes: UGT8
   Evidence: PMID 9125199, 423891, 423891, 423891, 9125199, 9125199
   KEGG R01500; MetaNetX MNXR103717

14. MAR00925, EC 2.4.1.-
   D-galactosyl-N-acylsphingosine + UDP-galactose => digalactosylceramide + H+ + UDP  (Golgi apparatus)
   Genes: GLT8D1 or B4GALT7 or PIGV or PIGB or POMGNT1 or B4GALT1 or UGGT2 or GALNTL5 or GALNT7 or B4GALT2 or A4GNT or B4GALT6 or PIGZ or GLT8D2 or B4GALT4 or GCNT7 or STT3A or UGGT1 or B4GALNT3 or PIGM or OGT or GBGT1 or B3GNT7 or B4GALT5 or B4GALT3 or B3GALT2 or B3GALNT2 or POGLUT1 or STT3B or B4GALNT2 or MGAT5B or B3GNT2 or B3GALT1 or FUT9 or POFUT3 or QTGAL or B3GNT4 or B3GNT5 or B3GNT8 or B3GNT3 or FUT7 or B4GALNT4 or B3GALT5 or B3GLCT or ALG1L1P or FUT4 or POFUT4 or B3GNT6 or GLT6D1 or MGAT4D or B3GNT9 or ALG1L2
   Evidence: PMID 7930586, 7930586, 7930586
   KEGG R04016; MetaNetX MNXR96195 Closed in the default model.

15. MAR00921, EC 2.4.1.45
   ceramide pool + UDP-galactose => D-galactosyl-N-acylsphingosine + H+ + UDP  (endoplasmic reticulum)
   Genes: UGT8
   Evidence: PMID 9125199, 423891, 423891, 423891, 9125199, 9125199
   KEGG R01500; MetaNetX MNXR103717

16. MAR00926, EC 2.4.1.-
   glucosylceramide pool + UDP-galactose => H+ + LacCer pool + UDP  (cytosol)
   Genes: GLT8D1 or B4GALT7 or PIGV or PIGB or POMGNT1 or B4GALT1 or UGGT2 or GALNTL5 or GALNT7 or B4GALT2 or A4GNT or B4GALT6 or PIGZ or GLT8D2 or B4GALT4 or GCNT7 or STT3A or UGGT1 or B4GALNT3 or PIGM or OGT or GBGT1 or B3GNT7 or B4GALT5 or B4GALT3 or B3GALT2 or B3GALNT2 or POGLUT1 or STT3B or B4GALNT2 or MGAT5B or B3GNT2 or B3GALT1 or FUT9 or POFUT3 or QTGAL or B3GNT4 or B3GNT5 or B3GNT8 or B3GNT3 or FUT7 or B4GALNT4 or B3GALT5 or B3GLCT or ALG1L1P or FUT4 or POFUT4 or B3GNT6 or GLT6D1 or MGAT4D or B3GNT9 or ALG1L2
   Evidence: PMID 11172001, 11172001, 11172001
   KEGG R03354; MetaNetX MNXR103718 Closed in the default model.

17. N-Acylsphingosine Galactosyltransferase, EC 2.4.1.47
   UDP-galactose + ceramide pool => H+ + UDP + D-galactosyl-N-acylsphingosine  (extracellular)
   Evidence: PMID 423891, 9125199
   MetaNetX MNXR103717 Closed in the default model.

18. N-Acylsphingosine Galactosyltransferase, EC 2.4.1.47
   UDP-galactose + ceramide pool => H+ + UDP + D-galactosyl-N-acylsphingosine  (nucleus)
   Evidence: PMID 423891, 9125199
   MetaNetX MNXR103717 Closed in the default model.

19. MAR00790, EC 3.1.6.8
   H2O + sulfatide => D-galactosyl-N-acylsphingosine + H+ + sulfate  (lysosome)
   Genes: ARSD or ARSA or ARSL
   KEGG R04856; MetaNetX MNXR109169 Closed in the default model.

20. MAR00792, EC 2.8.2.11
   D-galactosyl-N-acylsphingosine + PAPS => H+ + PAP + sulfatide  (lysosome)
   Genes: GAL3ST1
   KEGG R04017; MetaNetX MNXR108594 Closed in the default model.

21. MAR00793, EC 3.2.1.46
   D-galactosyl-N-acylsphingosine + H2O => ceramide pool + glucose  (lysosome)
   Genes: GALC
   MetaNetX MNXR124677

Genes: GBA1, SAPCD1, ARSD, ARSA, ARSL, GAL3ST1, GALC, STS, SMPD3, SMPD2, SMPD4, SMPD1, ENPP7, HEXB, HEXD, HEXA, NEU2, NEU3, NEU4, NEU1, LCT, GLB1L, GLB1, TMPPE, GM2A, UGT8, GLT8D1, B4GALT7, PIGV, PIGB, POMGNT1, B4GALT1, UGGT2, GALNTL5, GALNT7, B4GALT2, A4GNT, B4GALT6, PIGZ, GLT8D2, B4GALT4, GCNT7, STT3A, UGGT1, B4GALNT3, PIGM, OGT, GBGT1, B3GNT7, B4GALT5, B4GALT3, B3GALT2, B3GALNT2, POGLUT1, STT3B, B4GALNT2, MGAT5B, B3GNT2, B3GALT1, FUT9, POFUT3, QTGAL, B3GNT4, B3GNT5, B3GNT8, B3GNT3, FUT7, B4GALNT4, B3GALT5, B3GLCT, ALG1L1P, FUT4, POFUT4, B3GNT6, GLT6D1, MGAT4D, B3GNT9, ALG1L2